1496.3074.PATRIC.KEGGprot.bhi (csbl/cdifficile_diet_interactions): Purine metabolism
Organism: an organism or community that the file does not name
73 reactions and 85 genes.
The model file names no subsystems; reactions are grouped by the subsystem or pathway that their identifiers have in BiGG, VMH, KEGG or MetaCyc, so a group may be only a fragment of its pathway.
The model names genes by KEGG entries, such as cdc:CD196_0100. These are probably homologs, not this organism's own genes.

reaction | equation | compartment | EC | gene rule | PMID
Adenylokinase | ATP + AMP + H+ <-> 2 ADP | cytosol | 2.7.4.3 | cdc:CD196_0100 | -
3.6.4.9-RXN | H2O + ATP -> ADP + Phosphate + H+ | cytosol | 3.6.1.15, 3.6.1.3, 3.6.1.5 | cdc:CD196_1979 or aaxa:NCTC10138_00241 or saf:SULAZ_1426 or play:DNR44_009970 or cia:BEN51_12455 or lacs:H4075_07010 or ssg:Selsp_1416 or dvl:Dvul_0060 | -
Gtp Diphosphokinase | ATP + GTP <-> Guanosine 5'-triphosphate,3'-diphosphate + AMP + 2 H+ | cytosol | 2.7.6.5 | aqt:FN924_06445 or cdf:CD630_03450 or cdf:CD630_27440 | -
Guanosine-5'-Triphosphate,3'-Diphosphate Pyrophosphatase | H2O + Guanosine 5'-triphosphate,3'-diphosphate -> Phosphate + H+ + Guanosine 3',5'-bis(diphosphate) | cytosol | 3.6.1.11, 3.6.1.40 | tid:Thein_0147 or cdf:CD630_34910 | -
Guanosine-3',5'-bis(diphosphate) 3'-pyrophosphohydrolase | Guanosine 3',5'-bis(diphosphate) + H2O -> PPi + GDP | cytosol | 3.1.7.2 | cdf:CD630_27440 | -
Sulfate Adenylyltransferase | APS + PPi -> Sulfate + ATP | cytosol | 2.7.7.4 | ebi:EbC_35320 or cace:CACET_c13400 or dvn:HQ394_03370 or siw:GH266_22410 or azz:DEW08_13305 or age:AA314_06455 or rpx:Rpdx1_0803 | -
Adenylylsulfate Kinase | ATP + APS <-> 3-phosphoadenylylsulfate + ADP + H+ | cytosol | 2.7.1.25 | cace:CACET_c13400 or dvn:HQ394_03370 or siw:GH266_22410 or azz:DEW08_13305 or age:AA314_06455 or rpx:Rpdx1_0803 | -
Bis(5'-Adenosyl)-Triphosphatase | ApppA + H2O -> ADP + AMP + H+ | cytosol | 3.6.1.29 | kdi:Krodi_0287 | -
Phosphoribosylaminoimidazole-Succinocarboxamide Synthetase | 5'-Phosphoribosyl-4-carboxy-5-aminoimidazole + ATP + L-Aspartate -> SAICAR + ADP + Phosphate + 2 H+ | cytosol | 6.3.2.6 | cdf:CD630_04890 or cdf:CD630_02190 | -
6-N-(1,2-Dicarboxyethyl)Amp Amp-Lyase | SAICAR <-> Fumarate + AICAR | cytosol | 4.3.2.2 | cdc:CD196_1197 | -
6-N-(1,2-dicarboxyethyl)AMP AMP-lyase | Adenylosuccinate <-> AMP + Fumarate | cytosol | 4.3.2.2 | cdc:CD196_1197 | -
10-Formyltetrahydrofolate:5'-phosphoribosyl-5-amino-4- | 10-Formyltetrahydrofolate + AICAR <-> FAICAR + Tetrahydrofolate | cytosol | 2.1.2.3 | cdf:CD630_02230 or lld:P620_08300 or cdf:CD630_08410 | -
Phosphoribosylglycinamide Formyltransferase | 10-Formyltetrahydrofolate + GAR <-> H+ + Tetrahydrofolate + N-Formyl-GAR | cytosol | 2.1.2.2 | cdf:CD630_02220 | -
Phosphoribosylformylglycinamidine Synthase | N-Formyl-GAR + H2O + ATP + L-Glutamine -> ADP + Phosphate + L-Glutamate + H+ + 5'-Phosphoribosylformylglycinamidine | cytosol | 6.3.5.3 | hco:LOKO_01542 or cdf:CD630_02250 | -
Phosphoribosylformylglycinamidine Cyclo-Ligase | 5'-Phosphoribosylformylglycinamidine + ATP <-> AIR + ADP + Phosphate + H+ | cytosol | 6.3.3.1 | erm:EYR00_11420 or clt:CM240_2724 or cdc:CD196_0231 | -
IMP 1,2-hydrolase (decyclizing) | FAICAR -> H2O + IMP | cytosol | 2.1.2.3, 3.5.4.10 | cdf:CD630_02230 or lld:P620_08300 or cdf:CD630_08410 | -
IMP dehydrogenase | H2O + NAD + IMP <-> NADH + H+ + XMP | cytosol | 1.1.1.205 | nir:NSED_00660 or mka:MK1600 or mru:mru_1208 or cdf:CD630_23350 or mfs:MFS40622_0148 | -
Gmp Synthetase | ATP + NH3 + XMP -> PPi + AMP + 3 H+ + GMP | cytosol | 6.3.4.1, 6.3.5.2 | cdf:CD630_01980 | -
5'-AMP nucleotidase | H2O + GMP <-> Phosphate + Guanosine | cytosol | 3.1.3.5 | paeh:H70357_07035 or cck:Ccar_23420 or caqu:CAQU_08040 or cdf:CD630_25370 | -
Guanosine ribohydrolase | H2O + Guanosine <-> Guanine + beta-D-Ribofuranose | cytosol | 3.2.2.1 | cdf:CD630_16820 | -
Deoxyguanosine:orthophosphate ribosyltransferase | Guanine + deoxyribose-1-phosphate -> Deoxyguanosine + Phosphate | cytosol | 2.4.2.1, 2.4.2.4 | cdc:CD196_1084 or ols:Olsu_1422 | -
Purine Nucleoside Phosphorylase | Guanine + Ribose 1-phosphate -> Guanosine + Phosphate | cytosol | 2.4.2.1, 2.4.2.15 | cdc:CD196_1084 or cdf:CD630_16600 or ols:Olsu_1422 | -
Diphosphate 5-Phospho-Alpha-D-Ribosyltransferase | PRPP + Guanine -> GMP + PPi + H+ | cytosol | 2.4.2.22, 2.4.2.7, 2.4.2.8 | cdf:CD630_26910 or syf:Synpcc7942_2454 or cdc:CD196_3045 or cdf:CD630_27450 or cdf:CD630_23300 or esg:EsVE80_15250 | -
Guanylate Kinase | ATP + H+ + GMP <-> ADP + GDP | cytosol | 2.7.4.8 | cdf:CD630_25880 | -
Guanine Deaminase | H2O + H+ + Guanine -> NH3 + XAN | cytosol | 3.5.4.3 | cdc:CD196_1585 | -
Xanthosine:Orthophosphate Ribosyltransferase | XAN + Ribose 1-phosphate -> Xanthosine + Phosphate | cytosol | 2.4.2.-, 2.4.2.1 | cdc:CD196_1084 or cdf:CD630_16600 or ols:Olsu_1422 | -
RXN0-363 | H2O + Xanthosine <-> D-Ribose + XAN | cytosol | 3.2.2.1, 3.2.2.8 | cdf:CD630_16820 | -
Xmp:Pyrophosphate Phosphoribosyltransferase | PRPP + XAN -> XMP + PPi + H+ | cytosol | 2.4.2.22, 2.4.2.8 | cdf:CD630_26910 or cdc:CD196_3045 or cdf:CD630_23300 or esg:EsVE80_15250 | -
GMP synthase | H2O + ATP + L-Glutamine + XMP -> PPi + AMP + L-Glutamate + 3 H+ + GMP | cytosol | 6.3.5.2 | cdf:CD630_01980 | -
Xanthosine 5'-Phosphate Phosphohydrolase | H2O + XMP -> Phosphate + Xanthosine | cytosol | 3.1.3.5 | paeh:H70357_07035 or cck:Ccar_23420 or caqu:CAQU_08040 or cdf:CD630_25370 | -
Xanthine Dehydrogenase | H2O + NAD + XAN <-> Urate + NADH + H+ | cytosol | 1.1.1.204, 1.17.1.4 | sgp:SpiGrapes_1153 or ssm:Spirs_2729 or bsu:BSU32510 or rob:CK5_30690 or mta:Moth_1999 | -
Urate,Nadh:Oxygen Oxidoreductase (5-Hydroxyisourate Forming) | NADH + O2 + H+ + Urate -> 5-Hydroxyisourate + H2O + NAD | cytosol | 1.14.13.113 | kgy:EHF36_08190 | -
Hypoxanthine:Nad+ Oxidoreductase | H2O + NAD + HYXN <-> NADH + H+ + XAN | cytosol | 1.17.1.4 | sgp:SpiGrapes_1153 or ssm:Spirs_2729 or bsu:BSU32510 or rob:CK5_30690 or mta:Moth_1999 | -
Inosinase | H2O + Inosine <-> HYXN + beta-D-Ribofuranose | cytosol | 3.2.2.1, 3.2.2.2 | cdf:CD630_16820 | -
Inosine:Phosphate Alpha-D-Ribosyltransferase | HYXN + Ribose 1-phosphate -> Inosine + Phosphate | cytosol | 2.4.2.1, 2.4.2.15 | cdc:CD196_1084 or cdf:CD630_16600 or ols:Olsu_1422 | -
5'-AMP nucleotidase | H2O + IMP <-> Phosphate + Inosine | cytosol | 3.1.3.5, 3.1.3.99 | paeh:H70357_07035 or cck:Ccar_23420 or caqu:CAQU_08040 or cdf:CD630_25370 | -
Adenosine Deaminase | H2O + H+ + Adenosine <-> NH3 + Inosine | cytosol | 3.5.4.4 | cdf:CD630_17470 | -
Deoxyinosine:orthophosphate ribosyltransferase | HYXN + deoxyribose-1-phosphate -> Deoxyinosine + Phosphate | cytosol | 2.4.2.1, 2.4.2.4 | cdc:CD196_1084 or ols:Olsu_1422 | -
Deoxyadenosine Aminohydrolase | H2O + H+ + Deoxyadenosine <-> NH3 + Deoxyinosine | cytosol | 3.5.4.4 | cdf:CD630_17470 | -
Hypoxanthine Phosphoribosyltransferase | PRPP + HYXN -> IMP + PPi + H+ | cytosol | 2.4.2.8 | cdf:CD630_26910 or cdc:CD196_3045 | -
ADENYLOSUCCINATE-SYNTHASE-RXN | GTP + L-Aspartate + IMP -> Adenylosuccinate + Phosphate + GDP + 2 H+ | cytosol | 6.3.4.4 | cdf:CD630_36550 | -
Adenine aminohydrolase | H2O + H+ + Adenine <-> NH3 + HYXN | cytosol | 3.5.4.2 | cdc:CD196_1740 or pdf:CD630DERM_18200 | -
N-Ribosyladenine Ribohydrolase | H2O + Adenosine <-> Adenine + beta-D-Ribofuranose | cytosol | 3.2.2.1, 3.2.2.7 | cdf:CD630_16820 | -
Purine Nucleoside Phosphorylase | Adenosine + Phosphate <-> Adenine + Ribose 1-phosphate | cytosol | 2.4.2.1 | cdc:CD196_1084 or cdf:CD630_16600 or ols:Olsu_1422 | -
Deoxyadenosine:orthophosphate ribosyltransferase | Adenine + deoxyribose-1-phosphate -> Deoxyadenosine + Phosphate | cytosol | 2.4.2.1 | cdc:CD196_1084 or ols:Olsu_1422 | -
ATP:deoxyadenosine 5'-phosphotransferase | ATP + Deoxyadenosine <-> ADP + H+ + dAMP | cytosol | 2.7.1.76 | - | -
Atp:Damp Phosphotransferase | dAMP + ATP + H+ <-> dADP + ADP | cytosol | 2.7.4.11, 2.7.4.3 | cdc:CD196_0100 | -
dATP:pyruvate 2-O-phosphotransferase | Phosphoenolpyruvate + H+ + dADP <-> Pyruvate + dATP | cytosol | 2.7.1.40 | cdc:CD196_3170 | -
2'-Deoxyadenosine 5'-monophosphate phosphohydrolase | H2O + dAMP -> Phosphate + Deoxyadenosine | cytosol | 3.1.3.5 | paeh:H70357_07035 or cck:Ccar_23420 or caqu:CAQU_08040 or cdf:CD630_25370 | -
ADENPRIBOSYLTRAN-RXN | PRPP + Adenine -> AMP + PPi + H+ | cytosol | 2.4.2.7, 2.4.2.8 | cdf:CD630_26910 or syf:Synpcc7942_2454 or cdc:CD196_3045 or cdf:CD630_27450 | -
5'-Nucleotidase | H2O + AMP -> Phosphate + Adenosine | cytosol | 3.1.3.5 | paeh:H70357_07035 or cck:Ccar_23420 or caqu:CAQU_08040 or cdf:CD630_25370 | -
APS:ATP adenylyltransferase | ATP + APS -> AppppA + Sulfate + H+ | cytosol | 2.7.7.53 | mets:DK389_12320 | -
P1,P4-Bis(5'-Adenosyl)-Tetraphosphate Adenylohydrolase | H2O + AppppA <-> ATP + AMP + H+ | cytosol | 3.6.1.17, 3.6.1.61 | tth:TT_C1859 or dpd:Deipe_3189 | -
ADP:ATP adenylyltransferase | ATP + ADP -> Phosphate + H+ + AppppA | cytosol | 2.7.7.53 | mets:DK389_12320 | -
2'-Deoxyinosine-5'-triphosphate pyrophosphohydrolase | dITP + H2O -> dIMP + PPi + 2 H+ | cytosol | 3.6.1.-, 3.6.1.19 | fat:DVK85_12320 or ntr:B0W44_04475 or cst:CLOST_0588 | -
GTP diphosphohydrolase (diphosphate-forming) | H2O + GTP -> PPi + 2 H+ + GMP | cytosol | 3.6.1.19, 3.6.1.8 | fat:DVK85_12320 or ntr:B0W44_04475 or cst:CLOST_0588 | -
2'-Deoxyguanosine 5'-triphosphate diphosphohydrolase | H2O + dGTP -> PPi + 2 H+ + dGMP | cytosol | 3.6.1.-, 3.6.1.19 | fat:DVK85_12320 or ntr:B0W44_04475 or cst:CLOST_0588 | -
2'-Deoxyguanosine 5'-monophosphate phosphohydrolase | dGMP + H2O -> Phosphate + Deoxyguanosine | cytosol | 3.1.3.5 | paeh:H70357_07035 or cck:Ccar_23420 or caqu:CAQU_08040 or cdf:CD630_25370 | -
Dgmp Phosphotransferase | ATP + H+ + dGMP <-> ADP + dGDP | cytosol | 2.7.4.12, 2.7.4.8 | cdf:CD630_25880 | -
Inosine 5'-triphosphate pyrophosphohydrolase | H2O + ITP -> PPi + 2 H+ + IMP | cytosol | 3.6.1.-, 3.6.1.19, 3.6.1.8 | fat:DVK85_12320 or ntr:B0W44_04475 or cst:CLOST_0588 | -
Adp-Ribose Pyrophosphatase | ADPribose + H2O -> AMP + 2 H+ + ribose-5-phosphate | cytosol | 3.6.1.-, 3.6.1.13, 3.6.1.21 | cdf:CD630_17650 or mla:Mlab_0185 or cck:Ccar_25680 or cdf:CD630_12200 or ebi:EbC_41970 | -
1-(5'-Phosphoribosyl)-5-Amino-4-Imidazolecarboxamide:Pyrophosphate Phosphoribosyltransferase | 5-Amino-4-imidazolecarboxyamide + PRPP -> AICAR + PPi + H+ | cytosol | 2.4.2.7 | syf:Synpcc7942_2454 or cdf:CD630_27450 | -
2',3'-Cyclic GMP 3'-nucleotidohydrolase | 2',3'-Cyclic GMP + H2O <-> Gp + H+ | cytosol | 3.1.4.16 | cck:Ccar_23420 or psor:RSJ16_04585 or psor:RSJ16_04590 | -
3'-nucleotidase (GMP) | H2O + Gp -> Phosphate + Guanosine | cytosol | 3.1.3.6 | cck:Ccar_23420 or psor:RSJ16_04585 or psor:RSJ16_04590 | -
2',3'-Cyclic AMP 3'-nucleotidohydrolase | 2',3'-Cyclic AMP + H2O <-> 3'-AMP + H+ | cytosol | 3.1.4.16 | cck:Ccar_23420 or psor:RSJ16_04585 or psor:RSJ16_04590 | -
3'-Adenosine monophosphate phosphohydrolase | H2O + 3'-AMP -> Phosphate + Adenosine | cytosol | 3.1.3.6 | cck:Ccar_23420 or psor:RSJ16_04585 or psor:RSJ16_04590 | -
Allantoate deiminase | Allantoate + H2O + 2 H+ <-> Ureidoglycine + CO2 + NH3 | cytosol | 3.5.3.9 | cdc:CD196_1897 | -
P1,P4-Bis(5'-nucleosyl)-tetraphosphate nucleotidohydrolase | XppppX + H2O -> H+ + XMP + XTP | cytosol | 3.6.1.17 | tth:TT_C1859 | -
XTP pyrophosphohydrolase | XTP + H2O -> PPi + 2 H+ + XMP | cytosol | 3.6.1.-, 3.6.1.19, 3.6.1.66 | fat:DVK85_12320 or ntr:B0W44_04475 or cst:CLOST_0588 | -
Bis(5'-Nucleosyl)-Tetraphosphatase (Asymmetrical) | GppppG + H2O -> GTP + H+ + GMP | cytosol | 3.6.1.17 | tth:TT_C1859 | -
5-carboxyamino-1-(5-phospho-D-ribosyl)imidazole carboxymutase | 5'-Phosphoribosyl-4-carboxy-5-aminoimidazole -> 5-phosphoribosyl-5-carboxyaminoimidazole + H+ | cytosol | 5.4.99.18 | ppn:Palpr_2856 or cdf:CD630_02180 | -
Glutamine Ribosylpyrophosphate 5-Phosphate Amidotransferase | H2O + L-Glutamine + PRPP -> 5-Phosphoribosylamine + PPi + L-Glutamate + H+ | cytosol | 2.4.2.14 | cdf:CD630_02200 | -
Phosphoribosylglycinamide Synthetase | ATP + Glycine + 5-Phosphoribosylamine -> GAR + ADP + Phosphate + H+ | cytosol | 6.3.4.13 | cdf:CD630_02240 | -

Genes: cdc:CD196_1084, ols:Olsu_1422, cdf:CD630_16600, cdf:CD630_26910, cdc:CD196_3045, syf:Synpcc7942_2454, cdf:CD630_27450, cdf:CD630_23300, esg:EsVE80_15250, cdc:CD196_1740, pdf:CD630DERM_18200, cdc:CD196_0100, cdc:CD196_1979, aaxa:NCTC10138_00241, saf:SULAZ_1426, play:DNR44_009970, cia:BEN51_12455, lacs:H4075_07010, ssg:Selsp_1416, dvl:Dvul_0060, cdf:CD630_01980, aqt:FN924_06445, cdf:CD630_03450, cdf:CD630_27440, nir:NSED_00660, mka:MK1600, mru:mru_1208, cdf:CD630_23350, mfs:MFS40622_0148, ebi:EbC_35320, cace:CACET_c13400, dvn:HQ394_03370, siw:GH266_22410, azz:DEW08_13305, age:AA314_06455, rpx:Rpdx1_0803, kdi:Krodi_0287, erm:EYR00_11420, clt:CM240_2724, cdc:CD196_0231, cdf:CD630_04890, cdf:CD630_02190, cdf:CD630_36550, paeh:H70357_07035, cck:Ccar_23420, caqu:CAQU_08040, cdf:CD630_25370, sgp:SpiGrapes_1153, ssm:Spirs_2729, bsu:BSU32510, rob:CK5_30690, mta:Moth_1999, mets:DK389_12320, fat:DVK85_12320, ntr:B0W44_04475, cst:CLOST_0588, cdf:CD630_17650, mla:Mlab_0185, cck:Ccar_25680, cdf:CD630_12200, ebi:EbC_41970, cdf:CD630_25880, kgy:EHF36_08190, tid:Thein_0147, cdf:CD630_34910, psor:RSJ16_04585, psor:RSJ16_04590, cdc:CD196_1897, cdf:CD630_17470, cdf:CD630_02230, lld:P620_08300, cdf:CD630_08410, cdf:CD630_16820, hco:LOKO_01542, cdf:CD630_02250, tth:TT_C1859, dpd:Deipe_3189, cdc:CD196_1585, ppn:Palpr_2856, cdf:CD630_02180, cdf:CD630_02200, cdc:CD196_1197, cdc:CD196_3170, cdf:CD630_02240, cdf:CD630_02220